Path2Models BMID000000140506: Primary bile acid biosynthesis
Organism: Nakamurella multipartita (strain ATCC 700099 / DSM 44233 / JCM 9543 / Y-104)
4 reactions and 3 genes.
The model assigns no subsystems; reactions are grouped by the KEGG pathway of their KEGG reaction, so a group may be only a fragment of its pathway. Arrows are two-way because the pipeline did not curate directions.

reaction | equation | compartment | EC | gene rule | PMID
3alpha,7alpha-dihydroxy-5beta-cholestanoyl-CoA 25-epimerase | (25R)-3alpha,7alpha-dihydroxy-5beta-cholestan-26-oyl-CoA(4-) <-> (25S)-3α,7α-dihydroxy-5β-cholestanoyl-CoA | intracellular | 5.1.99.4 | Namu_0969 | -
3alpha,7alpha,12alpha-trihydroxy-5beta-cholestan-26-oyl-CoA 25-epimerase | (25R)-3alpha,7alpha,12alpha-trihydroxy-5beta-cholestan-26-oyl-CoA(4-) <-> (25S)-3α,7α,12α-trihydroxy-5β-cholestanoyl-CoA | intracellular | 5.1.99.4 | Namu_0969 | -
Glycocholate amidohydrolase | glycocholate + H2O <-> glycine + cholate | intracellular | 3.5.1.24 | Namu_5004 or MetaCyc_GHQL_5043_MONOMER | -
Taurocholate amidohydrolase | H2O + Taurocholate <-> taurine + cholate | intracellular | 3.5.1.24 | Namu_5004 | -